One subsystem of Path2Models BMID000000142124, a genome-scale metabolic model of Chlamydia psittaci CP3: 2 reactions and 3 genes.
The model assigns no subsystems; reactions are grouped by the KEGG pathway of their KEGG reaction, so a group may be only a fragment of its pathway. Arrows are two-way because the pipeline did not curate directions.

- 2 H(+) + 2-oxoadipate(2-) + Enzyme N6-(lipoyl)lysine ⇌ CO(2) + [Dihydrolipoyllysine-residue succinyltransferase] S-glutaryldihydrolipoyllysine in the intracellular. 2-Oxoadipate:lipoamde 2-oxidoreductase(decarboxylating and acceptor-succinylating) (EC 1.2.4.2), encoded by B711_0485. KEGG R01940.
- dihydrolipoylprotein + glutaryl-CoA(5-) ⇌ CoA + [Dihydrolipoyllysine-residue succinyltransferase] S-glutaryldihydrolipoyllysine in the intracellular. Glutaryl-CoA:dihydrolipoamide S-succinyltransferase (EC 2.3.1.61), encoded by B711_0252 or B711_0486. KEGG R02571.

Genes: B711_0485, B711_0252, B711_0486

Subsystem: Lysine degradation